# Biosynthesis of nucleotide sugars - Bacillus velezensis AS43.3
KEGG pathway bamp01250
Organism: Bacillus velezensis AS43.3 (Prokaryotes > Bacteria > Bacilli > Bacillus)
The steps and any description are KEGG's general ones. This genome's genes are matched to them by orthology.
Class: Pathway map

UDP-MurNAc biosynthesis, Fru-6P => UDP-MurNAc (module M00995, complete in this genome)
Step 1: D-Fructose 6-phosphate => D-Glucosamine 6-phosphate. L-Glutamine + D-Fructose 6-phosphate <=> L-Glutamate + D-Glucosamine 6-phosphate (R00768, EC 2.6.1.16). Catalysed by glutamine---fructose-6-phosphate transaminase (isomerizing): B938_00940.
Step 2: D-Glucosamine 6-phosphate => alpha-D-Glucosamine 1-phosphate. alpha-D-Glucosamine 1-phosphate <=> D-Glucosamine 6-phosphate (R02060, EC 5.4.2.10). Catalysed by phosphoglucosamine mutase: glmM (B938_00935).
Step 3: alpha-D-Glucosamine 1-phosphate => N-Acetyl-alpha-D-glucosamine 1-phosphate. Acetyl-CoA + alpha-D-Glucosamine 1-phosphate <=> CoA + N-Acetyl-alpha-D-glucosamine 1-phosphate (R05332, EC 2.3.1.157). Catalysed by bifunctional UDP-N-acetylglucosamine pyrophosphorylase / glucosamine-1-phosphate N-acetyltransferase: glmU (B938_00260).
Step 4: N-Acetyl-alpha-D-glucosamine 1-phosphate => UDP-N-acetyl-alpha-D-glucosamine. UTP + N-Acetyl-alpha-D-glucosamine 1-phosphate <=> Diphosphate + UDP-N-acetyl-alpha-D-glucosamine (R00416, EC 2.7.7.23). Catalysed by bifunctional UDP-N-acetylglucosamine pyrophosphorylase / glucosamine-1-phosphate N-acetyltransferase: glmU.
Step 5: UDP-N-acetyl-alpha-D-glucosamine => UDP-N-acetyl-3-(1-carboxyvinyl)-D-glucosamine. Phosphoenolpyruvate + UDP-N-acetyl-alpha-D-glucosamine <=> UDP-N-acetyl-3-(1-carboxyvinyl)-D-glucosamine + Orthophosphate (R00660, EC 2.5.1.7). Catalysed by UDP-N-acetylglucosamine 1-carboxyvinyltransferase: B938_17410, B938_17580.
Step 6: UDP-N-acetyl-3-(1-carboxyvinyl)-D-glucosamine => UDP-N-acetylmuramate. UDP-N-acetylmuramate + NAD+ <=> UDP-N-acetyl-3-(1-carboxyvinyl)-D-glucosamine + NADH + H+ (R03191, EC 1.3.1.98). Catalysed by UDP-N-acetylmuramate dehydrogenase: murB (B938_07835). Alternatively: UDP-N-acetylmuramate + NADP+ <=> UDP-N-acetyl-3-(1-carboxyvinyl)-D-glucosamine + NADPH + H+ (R03192, EC 1.3.1.98). Catalysed by UDP-N-acetylmuramate dehydrogenase: murB.

dTDP-L-Rha biosynthesis, Glc-1P => dTDP-L-Rha (module M00793, complete in this genome)
Step 1: D-Glucose 1-phosphate => dTDP-glucose. dTTP + D-Glucose 1-phosphate <=> Diphosphate + dTDP-glucose (R02328, EC 2.7.7.24). Catalysed by glucose-1-phosphate thymidylyltransferase: B938_17980.
Step 2: dTDP-glucose => dTDP-4-oxo-6-deoxy-D-glucose. dTDP-glucose <=> dTDP-4-oxo-6-deoxy-D-glucose + H2O (R06513, EC 4.2.1.46). Catalysed by dTDP-glucose 4,6-dehydratase: B938_17975.
Step 3: dTDP-4-oxo-6-deoxy-D-glucose <=> dTDP-4-dehydro-beta-L-rhamnose (R06514, EC 5.1.3.13). Catalysed by dTDP-4-dehydrorhamnose 3,5-epimerase: B938_17965.
Step 4: dTDP-4-dehydro-beta-L-rhamnose => dTDP-L-rhamnose. dTDP-L-rhamnose + NADP+ <=> dTDP-4-dehydro-beta-L-rhamnose + NADPH + H+ (R02777, EC 1.1.1.133). Catalysed by dTDP-4-dehydrorhamnose reductase: B938_17970.

UDP-Glc biosynthesis, Glc => UDP-Glc (module M00549, complete in this genome)
Step 1: alpha-D-Glucose => alpha-D-Glucose 6-phosphate. ATP + alpha-D-Glucose <=> ADP + alpha-D-Glucose 6-phosphate (R01786, EC 2.7.1.2). Catalysed by glucokinase: B938_11975.
Step 2: alpha-D-Glucose 6-phosphate => D-Glucose 1-phosphate. D-Glucose 1-phosphate <=> alpha-D-Glucose 6-phosphate (R00959, EC 5.4.2.2). Catalysed by phosphoglucomutase: B938_04570.
Step 3: D-Glucose 1-phosphate => UDP-glucose. UTP + D-Glucose 1-phosphate <=> Diphosphate + UDP-glucose (R00289, EC 2.7.7.9). Catalysed by UTP--glucose-1-phosphate uridylyltransferase: B938_09470, B938_16850.

UDP-Gal biosynthesis, Gal => UDP-Gal (module M00554, complete in this genome)
Step 1: alpha-D-Galactose => alpha-D-Galactose 1-phosphate. ATP + alpha-D-Galactose <=> ADP + alpha-D-Galactose 1-phosphate (R01092, EC 2.7.1.6). Catalysed by galactokinase: B938_06195.
Step 2: alpha-D-Galactose 1-phosphate => UDP-alpha-D-galactose. UDP-glucose + alpha-D-Galactose 1-phosphate <=> D-Glucose 1-phosphate + UDP-alpha-D-galactose (R00955, EC 2.7.7.12). Catalysed by UDPglucose--hexose-1-phosphate uridylyltransferase: B938_06185, B938_18160.

CDP-Abe biosynthesis, Glc-1P => CDP-Abe (module M01030, partly present)
Step 1: D-Glucose 1-phosphate => CDP-glucose. CTP + D-Glucose 1-phosphate <=> Diphosphate + CDP-glucose (R00956, EC 2.7.7.33). Catalysed by glucose-1-phosphate cytidylyltransferase: B938_03565.
Step 2: CDP-glucose => CDP-4-dehydro-6-deoxy-D-glucose. CDP-glucose <=> CDP-4-dehydro-6-deoxy-D-glucose + H2O (R02426, EC 4.2.1.45). Catalysed by CDP-glucose 4,6-dehydratase: B938_03570.
Step 3: CDP-4-dehydro-6-deoxy-D-glucose => CDP-4-dehydro-3,6-dideoxy-D-glucose. Reaction R03391 or R03392. No gene is listed for this step.
Step 4: CDP-4-dehydro-3,6-dideoxy-D-glucose => CDP-abequose. Reaction R08711. No gene is listed for this step.

Further reactions
* UDP-N-acetyl-alpha-D-glucosamine => UDP-N-acetyl-2-amino-2-deoxy-D-glucuronate. UDP-N-acetyl-alpha-D-glucosamine + 2 NAD+ + H2O <=> UDP-N-acetyl-2-amino-2-deoxy-D-glucuronate + 2 NADH + 2 H+ (R00421, EC 1.1.1.136). Catalysed by UDP-N-acetyl-D-glucosamine dehydrogenase: B938_16005.
* D-Fructose 6-phosphate <=> D-Mannose 6-phosphate. D-Mannose 6-phosphate <=> D-Fructose 6-phosphate (R00772, EC 5.3.1.8). Catalysed by mannose-6-phosphate isomerase: B938_12500, B938_16900, B938_18400.
* GDP-4-dehydro-6-deoxy-D-mannose => GDP-4-amino-4,6-dideoxy-alpha-D-mannose. GDP-4-amino-4,6-dideoxy-alpha-D-mannose + 2-Oxoglutarate <=> GDP-4-dehydro-6-deoxy-D-mannose + L-Glutamate (R10460, EC 2.6.1.102). Catalysed by perosamine synthetase: B938_15990.
* dTDP-4-amino-4,6-dideoxy-D-galactose => dTDP-4-acetamido-4,6-dideoxy-alpha-D-galactose. Acetyl-CoA + dTDP-4-amino-4,6-dideoxy-D-galactose <=> CoA + dTDP-4-acetamido-4,6-dideoxy-alpha-D-galactose (R10142, EC 2.3.1.210). Catalysed by dTDP-4-amino-4,6-dideoxy-D-galactose acyltransferase: B938_18000.
* UDP-glucose => UDP-glucuronate. UDP-glucose + H2O + 2 NAD+ <=> UDP-glucuronate + 2 NADH + 2 H+ (R00286, EC 1.1.1.22). Catalysed by UDPglucose 6-dehydrogenase: B938_16805, B938_17150.
* UDP-N-acetyl-alpha-D-glucosamine <=> UDP-N-acetyl-D-mannosamine (R00420, EC 5.1.3.14). Catalysed by UDP-N-acetylglucosamine 2-epimerase (non-hydrolysing): B938_16845.
* UDP-glucose <=> UDP-alpha-D-galactose (R00291, EC 5.1.3.2). Catalysed by UDP-glucose 4-epimerase: B938_06190, B938_18485.
* alpha-D-Glucose 6-phosphate <=> D-Fructose 6-phosphate (R13199, EC 5.3.1.9). Catalysed by glucose-6-phosphate isomerase: pgi (B938_14535).
* D-Fructose => D-Fructose 6-phosphate. ATP + D-Fructose <=> ADP + D-Fructose 6-phosphate (R00760, EC 2.7.1.4). Catalysed by fructokinase: B938_03000, B938_18395.

Modules complete in this genome
* UDP-Glc biosynthesis, Glc => UDP-Glc (M00549)
* UDP-Gal biosynthesis, Gal => UDP-Gal (M00554)
* dTDP-L-Rha biosynthesis, Glc-1P => dTDP-L-Rha (M00793)
* UDP-GlcNAc biosynthesis, prokaryotes, Fru-6P => UDP-GlcNAc (M00909)
* UDP-MurNAc biosynthesis, Fru-6P => UDP-MurNAc (M00995)
